AGORA2 Streptococcus pneumoniae GA41317: Ubiquinone and other terpenoid-quinone biosynthesis
Organism: Streptococcus pneumoniae GA41317
21 reactions and 1 gene.

reaction | equation | compartment | EC | gene rule | PMID
2OMMBOX: oxidoreductase | 2-Octaprenyl-3-methyl-6-methoxy-1,4-benzoquinone + NADPH + O2 → H2O + NADP+ + 2-Octaprenyl-3-methyl-5-hydroxy-6-methoxy-1,4-benzoquinone | cytosol | 1.14.13.- | - | -
DMQMT2: 3-demethylubiquinone-9 3-o-methyltransferase | S-Adenosyl-L-methionine + 2-Octaprenyl-3-methyl-5-hydroxy-6-methoxy-1,4-benzoquinone ⇌ S-Adenosyl-L-homocysteine + Ubiquinone-8 | cytosol | 2.1.1.64 | - | -
AMMQT7rev: S-adenosylmethione:2-demthylmenaquinone methyltransferase (menaquinone 7), reversed | S-Adenosyl-L-homocysteine + H+ + Menaquinone 7 → 2-Demethylmenaquinone 7 + S-Adenosyl-L-methionine | cytosol | 2.1.1.163 | - | -
DHNAOT7: 1,4-dihydroxy-2-naphthoate polyprenyltransferase | 2-Demethylmenaquinone 7 + CO2 + NADH + Diphosphate → 1,4-Dihydroxy-2-naphthoate + all-trans-Heptaprenyl diphosphate + NAD+ | cytosol | 2.5.1.74 | - | -
DHNAOT4: 1,4-dihydroxy-2-naphthoate octaprenyltransferase | 1,4-Dihydroxy-2-naphthoate + H+ + all-trans-Octaprenyl diphosphate → 2-Demethylmenaquinol 8 + CO2 + Diphosphate | cytosol | 2.5.1.74 | - | -
AMMQT8r: S-adenosylmethione:2-demthylmenaquinone methyltransferase (menaquinone 8) | 2-Demethylmenaquinone 8 + S-Adenosyl-L-methionine ⇌ S-Adenosyl-L-homocysteine + H+ + Menaquinone 8 | cytosol | - | 760810.3.1569.peg | -
DMQMT: 3-Dimethylubiquinonol 3-methyltransferase | 2-Octaprenyl-3-methyl-5-hydroxy-6-methoxy-1,4-benzoquinol + S-Adenosyl-L-methionine → S-Adenosyl-L-homocysteine + H+ + Ubiquinol-8 | cytosol | 2.1.1.64 | - | -
OHPHM: 2-octaprenyl-6-hydroxyphenol methylase | 2-Octaprenyl-6-hydroxyphenol + S-Adenosyl-L-methionine → 2-Octaprenyl-6-methoxyphenol + S-Adenosyl-L-homocysteine + H+ | cytosol | 2.1.1.222, 2.1.1.64 | - | -
2OMPHH: 2-octaprenyl-6-methoxyphenol hydroxylase | 2-Octaprenyl-6-methoxyphenol + O2 → 2-Octaprenyl-6-methoxy-1,4-benzoquinone + H2O | cytosol | 1.14.13.- | - | -
OMPHHX3: 2-octaprenyl-6-methoxyphenol hydroxylase (anaerobic) | 2-Octaprenyl-6-methoxyphenol + 2 ATP + 3 H2O + NAD+ → 2-Octaprenyl-6-methoxy-1,4-benzoquinol + 2 ADP + 3 H+ + NADH + 2 phosphate | cytosol | 1.14.13.- | - | -
OMBZLM: 2-Octaprenyl-6-methoxy-benzoquinol methylase | 2-Octaprenyl-6-methoxy-1,4-benzoquinol + S-Adenosyl-L-methionine → 2-Octaprenyl-3-methyl-6-methoxy- 1,4-benzoquinol + S-Adenosyl-L-homocysteine + H+ | cytosol | 2.1.1.201 | - | -
OMMBLHX3: 2-Octaprenyl-3-methyl-6-methoxy-1,4-benzoquinol hydroxylase (anaerobic) | 2-Octaprenyl-3-methyl-6-methoxy- 1,4-benzoquinol + 2 ATP + 3 H2O + NAD+ → 2-Octaprenyl-3-methyl-5-hydroxy-6-methoxy-1,4-benzoquinol + 2 ADP + 3 H+ + NADH + 2 phosphate | cytosol | 1.14.13.- | - | -
CHRPL: Chorismate pyruvate lyase | chorismate → 4-hydroxybenzoate + Pyruvate | cytosol | 4.1.3.40 | - | -
HBZOPT: Hydroxybenzoate octaprenyltransferase | 4-hydroxybenzoate + all-trans-Octaprenyl diphosphate → 3-Octaprenyl-4-hydroxybenzoate + Diphosphate | cytosol | 2.5.1.39 | - | -
OPHBDC: Octaprenyl-hydroxybenzoate decarboxylase | 3-Octaprenyl-4-hydroxybenzoate + H+ → 2-Octaprenylphenol + CO2 | cytosol | 4.1.1.- | - | -
OPHHX3: 2-Octaprenylphenol hydroxylase (anaerobic) | 2-Octaprenylphenol + 2 ATP + 3 H2O + NAD+ → 2-Octaprenyl-6-hydroxyphenol + 2 ADP + 3 H+ + NADH + 2 phosphate | cytosol | - | - | -
2S6HCC: 2 succinyl 6 hydroxy 2 4 cyclohexadiene 1 carboxylate synthase | 2-Oxoglutarate + H+ + Isochorismate ⇌ 2-Succinyl-6-hydroxy-2,4-cyclohexadiene-1-carboxylate + CO2 + Pyruvate | cytosol | 4.2.99.20, 2.2.1.9 | - | -
SUCBZS: O-succinylbenzoate-CoA synthase | 2-Succinyl-6-hydroxy-2,4-cyclohexadiene-1-carboxylate → H2O + o-Succinylbenzoate | cytosol | 4.2.1.- | - | -
SUCBZL: o-succinylbenzoate-CoA ligase | ATP + CoA + o-Succinylbenzoate → AMP + Diphosphate + O-Succinylbenzoyl-CoA | cytosol | 6.2.1.26 | - | -
NPHS: naphthoate synthase | O-Succinylbenzoyl-CoA → CoA + 1,4-Dihydroxy-2-naphthoate | cytosol | 4.1.3.36 | - | -
ICHORS: isochorismate synthase | chorismate ⇌ Isochorismate | cytosol | 5.4.99.6 | - | -